iFF708 (Sophlechim/Modelagem-in-silico-de-plataformas-microbianas-em-escala-gen-mica): Metabolism of other sugars
Organism: Saccharomyces cerevisiae S288C
4 reactions and 3 genes.

- NAD(+)_C21H27N7O14P2 + D-sorbitol_C6H14O6 => D-fructose_C6H12O6 + NADH_C21H29N7O14P2 in the cytosol. Sorbitol dehydrogenase 1 (EC 1.1.1.14), encoded by SOR1 [YJR159W].
- NAD(+)_C21H27N7O14P2 + D-mannitol 1-phosphate_C6H15O9P <=> NADH_C21H29N7O14P2 + beta-D-fructofuranose 6-phosphate_C6H13O9P in the cytosol. Mannitol-1-phosphate 5-dehydrogenase (EC 1.1.1.17), no gene assigned.
- D-xylulose_C5H10O5 + ATP_C10H16N5O13P3 => D-xylulose 5-phosphate_C5H11O8P + ADP_C10H15N5O10P2 in the cytosol. Xylulose kinase (EC 2.7.1.17), encoded by XKS1 [YGR194C].
- sucrose_C12H22O11 => D-fructose_C6H12O6 + alpha-D-glucose_C6H12O6 in the extracellular space. Invertase 2 (EC 3.2.1.26), encoded by SUC2 [YIL162W].